ROS detoxification in Escherichia coli KTE225
Subsystem of AGORA2 Escherichia coli KTE225, a genome-scale metabolic model of Escherichia coli KTE225, version 2.01. It holds 3 reactions and 11 genes.

reaction | equation | compartment | EC | gene rule | PMID
SPODM: Superoxide Dismutase | 2 proton + 2 superoxide → Hydrogen peroxide + O2 | cytosol | 1.15.1.1 | A17O_RS20845 or (A17O_RS09355 or WP_000007283.1) or (A17O_RS09405 or A17O_RS27250 or A17O_RS27440) or WP_001297064.1 or WP_001296937.1 | -
THIORDXi: hydrogen peroxide reductase (thioredoxin) | Hydrogen peroxide + Reduced thioredoxin → 2 Water + Oxidized thioredoxin | cytosol | 1.11.1.7 | A17O_RS21460 | -
r0010: Hydrogen-Peroxide:Hydrogen-Peroxide Oxidoreductase Ec:1.11.1.6 | 2 Hydrogen peroxide → 2 Water + O2 | cytosol | 1.11.1.6 | (A17O_RS20665 or A17O_RS08975) or (A17O_RS20665 or A17O_RS08975) | -